De Novo Triacylglycerol Biosynthesis TG(i-20:0/22:0/a-13:0) (SMP0040169, PW041073)

Organism: Homo sapiens
Category: Metabolic

Summary:
A triglyceride (TG, triacylglycerol, TAG, or triacylglyceride) is an ester derived from glycerol and three fatty acids. Triglycerides are the main constituents of body fat in humans and other animals, as well as vegetable fat. They are also present in the blood to enable the bidirectional transference of adipose fat and blood glucose from the liver, and are a major component of human skin oils. (Wikipedia) De novo biosynthesis of triglycerides is also known as the phosphatidic acid pathway, and it is mainly associated with the liver and adipose tissue. All membrane-localized enzymes are coloured dark green in the image. First, dihydroxyacetone phosphate (or glycerone phosphate) from glycolysis is used by the cytosolic enzyme glycerol-3-phosphate dehydrogenase [NAD(+)] to synthesize sn-glycerol 3-phosphate. Second, the mitochondrial outer membrane enzyme glycerol-3-phosphate acyltransferase esterifies an acyl-group to the sn-1 position of sn-glycerol 3-phosphate to form 1-acyl-sn-glycerol 3-phosphate (lysophosphatidic acid or LPA). The next three steps are localized to the endoplasmic reticulum membrane. The enzyme 1-acyl-sn-glycerol-3-phosphate acyltransferase converts LPA into phosphatidic acid (1,2-diacyl-sn-glycerol 3-phosphate) by esterifying an acyl-group to the sn-2 position of the glycerol backbone. Next, magnesium-dependent phosphatidate phosphatase catalyzes the conversion of phosphatidic acid into diacylglycerol. Last, the enzyme diacylglycerol O-acyltransferase synthesizes triacylglycerol from diacylglycerol and a fatty acyl-CoA.

Proteins:
Glycerol-3-phosphate acyltransferase 1, mitochondrial (GPAM, Q9HCL2); Glycerol-3-phosphate dehydrogenase [NAD(+)], cytoplasmic (GPD1, P21695); 1-acyl-sn-glycerol-3-phosphate acyltransferase alpha (AGPAT1, Q99943); Diacylglycerol O-acyltransferase 1 (DGAT1, O75907); Phosphatidate phosphatase LPIN1 (LPIN1, Q14693)

Metabolites:
Anteisotridecanoyl-CoA; Coenzyme A; DG(i-20:0/22:0/0:0); Dihydroxyacetone phosphate; Docosanoyl-CoA; Glycerol 3-phosphate; Hydrogen Ion; Isoeicosanoyl-CoA; LPA(i-20:0/0:0); NAD; NADH; PA(i-20:0/22:0); Phosphate; TG(i-20:0/22:0/a-13:0); Water

Reactions and transport:
1. NADH + Dihydroxyacetone phosphate + Hydrogen Ion => NAD + Glycerol 3-phosphate; enzyme: Glycerol-3-phosphate dehydrogenase [NAD(+)], cytoplasmic (GPD1)
2. Isoeicosanoyl-CoA + Glycerol 3-phosphate => Coenzyme A + LPA(i-20:0/0:0); enzyme: Glycerol-3-phosphate acyltransferase 1, mitochondrial (GPAM)
3. LPA(i-20:0/0:0) + Docosanoyl-CoA => Coenzyme A + PA(i-20:0/22:0); enzyme: 1-acyl-sn-glycerol-3-phosphate acyltransferase alpha (AGPAT1)
4. Water + PA(i-20:0/22:0) => DG(i-20:0/22:0/0:0) + Phosphate; enzyme: Phosphatidate phosphatase LPIN1 (LPIN1)
5. DG(i-20:0/22:0/0:0) + Anteisotridecanoyl-CoA => Coenzyme A + TG(i-20:0/22:0/a-13:0); enzyme: Diacylglycerol O-acyltransferase 1 (DGAT1)

Linked pathways:
Glycolysis via Dihydroxyacetone phosphate

References:
PMID 18238778, PMID 21873652, PMID 16214399, PMID 8944226, PMID 24549054, PMID 7772607, PMID 14702039, PMID 17974005